One subsystem of Model Exported from COBRA Toolbox (emilpaulitz/PCM), a genome-scale metabolic model of an organism or community that the file does not name: 4 reactions and 4 genes.

- H2O, water + Glutamine + 2.94757 prot_G00637 -> Glutamate + Ammonia in the chloroplast. L-glutamine amidohydrolase (EC 1.4.7.1, 2.6.1.85, 6.3.4.2, 6.3.5.5), encoded by ATSus_1_2G28100.
- H2O, water + Glutamine + 5.08203 prot_G00594 -> Glutamate + Ammonia in the chloroplast. L-glutamine amidohydrolase (EC 1.4.7.1, 2.6.1.85, 6.3.4.2, 6.3.5.5), encoded by ATSus_1_2G40180.
- H2O, water + Glutamine + 5.05549 prot_G01445 -> Glutamate + Ammonia in the chloroplast. L-glutamine amidohydrolase (EC 1.4.7.1, 2.6.1.85, 6.3.4.2, 6.3.5.5), encoded by ATSus_1_5G13010.
- H2O, water + Glutamine + 6.92819 prot_G01247 -> Glutamate + Ammonia in the chloroplast. L-glutamine amidohydrolase (EC 1.4.7.1, 2.6.1.85, 6.3.4.2, 6.3.5.5), encoded by ATSus_1_5G52260.

Subsystem: MetaCyc:L-glutamine degradation I